One subsystem of blankName (saracardoso/Metabolic_Models), a genome-scale metabolic model of Homo sapiens: 21 reactions and 39 genes.

1. MAR00001, EC 3.1.1.34, 3.1.1.23
   chylomicron => chylomicron remnant + 77243 TAG-chylomicron pool  (extracellular)
   Genes: MGLL or ABHD12 or SDC1 or HSPG2 or ABHD6 or LPL or GPIHBP1
   Evidence: PMID 3942763, 1279089, 5057882, 8728311, 16200213 Closed in the default model.

2. MAR00002, EC 3.1.1.34
   H2O + TAG-chylomicron pool => 1,2-diacylglycerol-chylomicron pool + fatty acid-chylomicron pool  (extracellular)
   Genes: LPL
   KEGG R02250 Closed in the default model.

3. MAR00003, EC 3.1.1.3
   1,2-diacylglycerol-chylomicron pool + H2O => 1-acylglycerol-chylomicron pool + fatty acid-chylomicron pool  (extracellular)
   Genes: PNPLA4 or LIPE or PNPLA3 or LIPG or AADAC or DAGLA or DAGLB or LIPC or CEL or PNLIP or PNPLA2 or LIPF or PNLIPRP1 or PNLIPRP3 or PNLIPRP2
   Evidence: PMID 11040182, 1379598, 11812220, 15224187
   KEGG R02687 Closed in the default model.

4. MAR00005, EC 3.1.1.23
   1-acylglycerol-chylomicron pool + H2O => glycerol + fatty acid-chylomicron pool  (cytosol)
   Genes: MGLL or ABHD12 or ABHD6
   Evidence: PMID 2318975, 15272052, 8526865, 889853, 9341166
   KEGG R01351

5. MAR00449, EC 1.1.5.3
   FAD + sn-glycerol-3-phosphate => DHAP + FADH2  (mitochondria)
   Genes: GPD2
   Evidence: PMID 7821823, 8687421, 8163052
   KEGG R00848; MetaNetX MNXR99875

6. MAR00668, EC 3.1.1.3
   1,2-diacylglycerol-LD-PI pool + H2O => 1-acylglycerol-LD-PI pool + H+ + fatty acid pool  (cytosol)
   Genes: PNPLA4 or LIPE or PNPLA3 or LIPG or AADAC or DAGLA or DAGLB or LIPC or CEL or PNLIP or PNPLA2 or LIPF or PNLIPRP1 or PNLIPRP3 or PNLIPRP2
   Evidence: PMID 11812220, 15224187
   KEGG R02687

7. MAR00683, EC 3.1.1.23
   1-acylglycerol-LD-PI pool + H2O => glycerol + H+ + fatty acid pool  (cytosol)
   Genes: MGLL or ABHD12 or ABHD6
   Evidence: PMID 15272052, 8526865, 889853, 9341166
   KEGG R01351

8. MAR00669, EC 3.1.1.3
   1,2-diacylglycerol-LD-PC pool + H2O => 1-acylglycerol-LD-PC pool + H+ + fatty acid pool  (cytosol)
   Genes: PNPLA4 or LIPE or PNPLA3 or LIPG or AADAC or DAGLA or DAGLB or LIPC or CEL or PNLIP or PNPLA2 or LIPF or PNLIPRP1 or PNLIPRP3 or PNLIPRP2
   Evidence: PMID 11812220, 15224187
   KEGG R02687

9. MAR00680, EC 3.1.1.23
   1-acylglycerol-LD-PC pool + H2O => glycerol + H+ + fatty acid pool  (cytosol)
   Genes: MGLL or ABHD12 or ABHD6
   Evidence: PMID 15272052, 8526865, 889853, 9341166
   KEGG R01351

10. MAR00670, EC 3.1.1.3
   1,2-diacylglycerol-LD-PE pool + H2O => 1-acylglycerol-LD-PE pool + H+ + fatty acid pool  (cytosol)
   Genes: PNPLA4 or LIPE or PNPLA3 or LIPG or AADAC or DAGLA or DAGLB or LIPC or CEL or PNLIP or PNPLA2 or LIPF or PNLIPRP1 or PNLIPRP3 or PNLIPRP2
   Evidence: PMID 11812220, 15224187
   KEGG R02687

11. MAR00681, EC 3.1.1.23
   1-acylglycerol-LD-PE pool + H2O => glycerol + H+ + fatty acid pool  (cytosol)
   Genes: MGLL or ABHD12 or ABHD6
   Evidence: PMID 15272052, 8526865, 889853, 9341166
   KEGG R01351

12. MAR00671, EC 3.1.1.3
   1,2-diacylglycerol-LD-PS pool + H2O => 1-acylglycerol-LD-PS pool + H+ + fatty acid pool  (cytosol)
   Genes: PNPLA4 or LIPE or PNPLA3 or LIPG or AADAC or DAGLA or DAGLB or LIPC or CEL or PNLIP or PNPLA2 or LIPF or PNLIPRP1 or PNLIPRP3 or PNLIPRP2
   Evidence: PMID 11812220, 15224187
   KEGG R02687

13. MAR00682, EC 3.1.1.23
   1-acylglycerol-LD-PS pool + H2O => glycerol + H+ + fatty acid pool  (cytosol)
   Genes: MGLL or ABHD12 or ABHD6
   Evidence: PMID 15272052, 8526865, 889853, 9341166
   KEGG R01351

14. MAR00672, EC 3.1.1.3
   1,2-diacylglycerol-LD-SM pool + H2O => 1-acylglycerol-LD-SM pool + H+ + fatty acid pool  (cytosol)
   Genes: PNPLA4 or LIPE or PNPLA3 or LIPG or AADAC or DAGLA or DAGLB or LIPC or CEL or PNLIP or PNPLA2 or LIPF or PNLIPRP1 or PNLIPRP3 or PNLIPRP2
   Evidence: PMID 11812220, 15224187
   KEGG R02687

15. MAR00684, EC 3.1.1.23
   1-acylglycerol-LD-SM pool + H2O => glycerol + H+ + fatty acid pool  (cytosol)
   Genes: MGLL or ABHD12 or ABHD6
   Evidence: PMID 15272052, 8526865, 889853, 9341166
   KEGG R01351

16. MAR07588, EC 2.3.1.42
   DHAP + acyl-CoA pool => acylglycerone-phosphate + CoA  (cytosol)
   Genes: GNPAT
   KEGG R01013; MetaNetX MNXR97362

17. MAR00604, EC 2.7.1.107
   1,2-diacylglycerol-LD-TAG pool + ATP => ADP + H+ + phosphatidate-LD-TAG pool  (cytosol)
   Genes: DGKG or DGKA or DGKD or DGKH or DGKB or DGKQ or DGKZ or DGKE or DGKI or DGKK
   KEGG R02240 Closed in the default model.

18. MAR00605, EC 2.3.1.20, 2.3.1.22
   1,2-diacylglycerol-LD-TAG pool + acyl-CoA pool => CoA + TAG-LD pool  (cytosol)
   Genes: DGAT2 or MOGAT3 or MOGAT1 or MOGAT2 or DGAT1
   Evidence: PMID 9789033
   KEGG R02251 Closed in the default model.

19. MAR00665, EC 3.1.1.3
   H2O + TAG-LD pool => 1,2-diacylglycerol-LD-TAG pool + H+ + fatty acid pool  (cytosol)
   Genes: PNPLA4 or LIPE or PNPLA3 or LIPG or AADAC or DAGLA or DAGLB or LIPC or CEL or PNLIP or PNPLA2 or LIPF or PNLIPRP1 or PNLIPRP3 or PNLIPRP2
   Evidence: PMID 11812220, 15224187
   KEGG R02250 Closed in the default model.

20. MAR00667, EC 3.1.1.3
   1,2-diacylglycerol-LD-TAG pool + H2O => 1-acylglycerol-LD-TG1 pool + H+ + fatty acid pool  (cytosol)
   Genes: PNPLA4 or LIPE or PNPLA3 or LIPG or AADAC or DAGLA or DAGLB or LIPC or CEL or PNLIP or PNPLA2 or LIPF or PNLIPRP1 or PNLIPRP3 or PNLIPRP2
   Evidence: PMID 11812220, 15224187
   KEGG R02687

21. MAR00679, EC 3.1.1.23
   1-acylglycerol-LD-TG1 pool + H2O => glycerol + H+ + fatty acid pool  (cytosol)
   Genes: MGLL or ABHD12 or ABHD6
   Evidence: PMID 15272052, 8526865, 889853, 9341166
   KEGG R01351

Subsystem: Acylglycerides metabolism